423212.4 (emmamglass/PATHGENN): Pentose and glucuronate interconversions
Organism: Legionella pneumophila 2300/99 Alcoy
4 reactions and 3 genes.
The model file names no subsystems; reactions are grouped by the subsystem or pathway that their identifiers have in BiGG, VMH, KEGG or MetaCyc, so a group may be only a fragment of its pathway.
Identifiers like bxe:Bxe_A0172 are KEGG genes, often of other species, which seem to stand in for this genome's matching genes.

1. 2,5-dioxopentanoate:NADP+ 5-oxidoreductase, EC 1.2.1.26, 1.2.1.3
   2,5-Dioxopentanoate + H2O + NADP <=> NADPH + 2-Oxoglutarate + 2 H+  (cytosol)
   Genes: bxe:Bxe_A0172 or lpf:lpl1304

2. D-xylose:NADP+ 1-oxidoreductase, EC 1.1.1.179
   beta-D-Xylose + NADP <=> D-Xylonolactone + NADPH + H+  (cytosol)
   Genes: ppsc:EHS13_09180

3. D-xylose:NAD+ 1-oxidoreductase, EC 1.1.1.121
   NAD + beta-D-Xylose <=> NADH + H+ + D-Xylonolactone  (cytosol)
   Genes: ppsc:EHS13_09180

4. UTP:alpha-D-glucose-1-phosphate uridylyltransferase, EC 2.7.7.9
   UTP + Glucose-1-phosphate => PPi + UDP-glucose  (cytosol)

Genes: bxe:Bxe_A0172, lpf:lpl1304, ppsc:EHS13_09180